SRR9275321.asm1 (Gibbons-Lab/2021_microbiome_course_data): Nucleotide Salvage Pathway
Organism: an organism or community that the file does not name
91 reactions and 40 genes.
The model file names no subsystems; reactions are grouped by the subsystem or pathway that their identifiers have in BiGG, VMH, KEGG or MetaCyc, so a group may be only a fragment of its pathway.

reaction | equation | compartment | EC | gene rule | PMID
3'-nucleotidase (UMP) (periplasm) | 3 UMP + H2O → Phosphate + Uridine | periplasm | 3.1.3.6 | k141_35_26 | -
3'-nucleotidase (CMP) (periplasm) | 3 CMP + H2O → Cytidine + Phosphate | periplasm | 3.1.3.6 | k141_35_26 | -
3'-nucleotidase (AMP) (periplasm) | 3 AMP + H2O → Adenosine + Phosphate | periplasm | 3.1.3.6 | k141_35_26 | -
3'-nucleotidase (GMP) (periplasm) | Guanosine 3 phosphate + H2O → Guanosine + Phosphate | periplasm | 3.1.3.6 | k141_35_26 | -
Adenylate kinase | AMP + ATP ⇌ 2 ADP | cytosol | 2.7.4.3 | k141_33_328 | -
Adentylate kinase (GTP) | AMP + GTP ⇌ ADP + GDP | cytosol | 2.7.4.10, 2.7.4.4 | k141_33_138 or k141_33_328 | -
Adenylate cyclase | ATP → CAMP + Diphosphate | cytosol | 4.6.1.1 | k141_34_220 | -
3',5'-cyclic-nucleotide phosphodiesterase | CAMP + H2O → AMP + H+ | cytosol | 3.1.4.17, 3.1.4.53 | - | -
Adenosine kinase | Adenosine + ATP → ADP + AMP + H+ | cytosol | 2.7.1.20, 2.7.1.74 | k141_33_328 | -
ADPribose diphosphatase | ADPribose + H2O → AMP + 2 H+ + Alpha-D-Ribose 5-phosphate | cytosol | 3.6.1.13 | k141_37_256 | -
Adenine phosphoribosyltransferase | Adenine + 5-Phospho-alpha-D-ribose 1-diphosphate → AMP + Diphosphate | cytosol | 2.4.2.7, 2.4.2.8 | k141_33_272 or k141_37_73 | -
Ap4A synthetase | 2 ATP + H+ → P1,P4-Bis(5'-adenosyl) tetraphosphate + Diphosphate | cytosol | 2.7.7 | k141_33_294 | -
Ap4A hydrolase | P1,P4-Bis(5'-adenosyl) tetraphosphate + H2O → 2 ADP + 2 H+ | cytosol | 3.6.1.41 | - | -
ATP amine hydrolysis (spontaneous) | ATP + H2O + H+ → ITP + Ammonium | cytosol | 3.5.4.17, 3.5.4.18 | none (spontaneous) | -
Adentylate kinase (ITP) | AMP + ITP ⇌ ADP + IDP | cytosol | - | k141_33_328 | -
Nucleoside triphosphate pyrophosphorylase (itp) | H2O + ITP → H+ + IMP + Diphosphate | cytosol | 3.6.1.-, 3.6.1.8, 3.6.1.9 | k141_36_60 | -
Cytidylate kinase (CMP) | ATP + CMP ⇌ ADP + CDP | cytosol | 2.7.4.14, 2.7.4.25 | k141_37_65 | -
Nucleoside-diphosphate kinase (ATP:CDP) | ATP + CDP ⇌ ADP + CTP | cytosol | 2.7.4.6 | k141_33_328 | -
Nucleoside-triphosphatase (CTP) | CTP + H2O → CDP + H+ + Phosphate | cytosol | 3.6.1.15, 3.6.1.5 | k141_36_59 | -
Pyruvate kinase(4) | CDP + H+ + Phosphoenolpyruvate → CTP + Pyruvate | cytosol | 2.7.1.40 | k141_37_260 | -
Nucleoside triphosphate pyrophosphorylase (ctp) | CTP + H2O → CMP + H+ + Diphosphate | cytosol | 3.6.1.65, 3.6.1.8, 3.6.1.9 | k141_30_8 | -
Ribonucleoside triphosphate reductase  CTP | CTP + Reduced thioredoxin → DCTP + H2O + Oxidized thioredoxin | cytosol | 1.17.4.2 | k141_25_24 or k141_30_21 or (k141_30_21 and k141_30_22) | -
DCTP deaminase | DCTP + H2O + H+ → DUTP + Ammonium | cytosol | 3.5.4.13 | k141_9_41 | -
DUTP diphosphatase | DUTP + H2O → DUMP + H+ + Diphosphate | cytosol | 3.6.1.-, 3.6.1.23, 3.6.1.9 | k141_34_186 or k141_34_271 or k141_36_60 | -
5'-nucleotidase (dUMP) | DUMP + H2O → Deoxyuridine + Phosphate | cytosol | 3.1.3.5, 3.1.3.89 | k141_33_133 | -
Thymidylate synthase | DUMP + 5,10-Methylenetetrahydrofolate → 7,8-Dihydrofolate + DTMP | cytosol | 2.1.1.45 | k141_33_282 | -
DTMP kinase | ATP + DTMP ⇌ ADP + DTDP | cytosol | 2.7.4.12, 2.7.4.13, 2.7.4.9 | k141_8_12 | -
Nucleoside-diphosphate kinase (ATP:dTDP) | ATP + DTDP ⇌ ADP + DTTP | cytosol | 2.7.4.6 | k141_33_328 | -
Nucleoside triphosphate pyrophosphorylase (dttp) | DTTP + H2O → DTMP + H+ + Diphosphate | cytosol | 3.6.1.19, 3.6.1.9 | k141_34_271 | -
5'-nucleotidase (dTMP) | DTMP + H2O → Phosphate + Thymidine | cytosol | 3.1.3.35, 3.1.3.5, 3.1.3.89 | k141_33_133 | -
Thymidine kinase (ATP:thymidine) | ATP + Thymidine → ADP + DTMP + H+ | cytosol | 2.7.1.145, 2.7.1.21 | k141_8_12 | -
Thymidine phosphorylase | Phosphate + Thymidine ⇌ 2-Deoxy-D-ribose 1-phosphate + Thymine | cytosol | 2.4.2.2, 2.4.2.4 | - | -
Purine-nucleoside phosphorylase (Deoxyinosine) | Deoxyinosine + Phosphate ⇌ 2-Deoxy-D-ribose 1-phosphate + Hypoxanthine | cytosol | 2.4.2.1, 2.4.2.4 | - | -
Hypoxanthine phosphoribosyltransferase (Hypoxanthine) | Hypoxanthine + 5-Phospho-alpha-D-ribose 1-diphosphate → IMP + Diphosphate | cytosol | 2.4.2.8 | k141_33_272 | -
Purine-nucleoside phosphorylase (Inosine) | Inosine + Phosphate ⇌ Hypoxanthine + Alpha-D-Ribose 1-phosphate | cytosol | 2.4.2.1, 2.4.2.15 | - | -
RE2954 | DTDP + H+ + Phosphoenolpyruvate → DTTP + Pyruvate | cytosol | - | k141_37_260 | -
Uridylate kinase (dUMP) | ATP + DUMP ⇌ ADP + DUDP | cytosol | 2.7.4.13, 2.7.4.4, 2.7.4.9 | k141_37_65 or k141_37_97 or k141_8_12 | -
Nucleoside-diphosphate kinase (ATP:dUDP) | ATP + DUDP ⇌ ADP + DUTP | cytosol | 2.7.4.6 | k141_33_328 | -
Nucleoside-diphosphate kinase (ATP:dCDP) | ATP + DCDP ⇌ ADP + DCTP | cytosol | 2.7.4.6 | k141_33_328 | -
Nucleoside triphosphate pyrophosphorylase (dctp) | DCTP + H2O → DCMP + H+ + Diphosphate | cytosol | 3.6.1.12, 3.6.1.65, 3.6.1.9 | k141_30_8 or k141_34_271 | -
Cytidylate kinase (dCMP) | ATP + DCMP ⇌ ADP + DCDP | cytosol | 2.7.4.13, 2.7.4.14, 2.7.4.25 | k141_37_65 | -
Ribonucleoside-triphosphate reductase (CTP) (flavodoxin) | CTP + Flavodoxin (reduced) - obsolete → DCTP + Flavodoxin (oxidized) - obsolete + H2O | cytosol | - | k141_30_21 or (k141_30_21 and k141_30_22) | -
Ribonucleoside-diphosphate reductase (CDP) | CDP + Reduced thioredoxin → DCDP + H2O + Oxidized thioredoxin | cytosol | 1.17.4.1 | k141_25_24 | -
Deoxyadenylate kinase | ATP + DAMP ⇌ ADP + DADP | cytosol | 2.7.4.11, 2.7.4.13, 2.7.4.3 | k141_33_328 | -
Nucleoside-diphosphate kinase (ATP:dADP) | ATP + DADP ⇌ ADP + DATP | cytosol | 2.7.4.6 | k141_33_328 | -
DATP amine hydrolysis (spontaneous) | DATP + H2O + H+ → DITP(4-) + Ammonium | cytosol | - | none (spontaneous) | -
Nucleoside triphosphate pyrophosphorylase (ditp) | DITP(4-) + H2O → DIMP C10H12N4O7P + H+ + Diphosphate | cytosol | 3.6.1.-, 3.6.1.66 | k141_36_60 | -
5'-nucleotidase (dIMP) | DIMP C10H12N4O7P + H2O → Deoxyinosine + Phosphate | cytosol | - | - | -
Diguanylate cyclase | 2 GTP → Cyclic diguanosine monophosphate + 2 Diphosphate | cytosol | - | k141_22_6 or k141_33_84 or k141_33_90 or k141_36_107 | -
Dihydrouracil dehydrogenase (NAD) | 5,6-dihydrouracil + NAD+ ⇌ H+ + NADH + Uracil | cytosol | 1.3.1.1 | k141_38_66 | -
Uracil phosphoribosyltransferase | 5-Phospho-alpha-D-ribose 1-diphosphate + Uracil → Diphosphate + UMP | cytosol | 2.4.2.9 | k141_38_141 | -
5'-nucleotidase (UMP) | H2O + UMP → Phosphate + Uridine | cytosol | 3.1.3.5 | k141_33_133 | -
UMP kinase | ATP + UMP ⇌ ADP + UDP | cytosol | 2.7.4.14, 2.7.4.22, 2.7.4.4 | k141_37_65 or k141_37_97 or (k141_37_65 and k141_37_97) | -
GTP diphosphohydrolase | GTP + 2 H2O → GMP + 2 H+ + 2 Phosphate | cytosol | 3.6.1.5 | k141_34_185 | -
Guanylate kinase (GMP:ATP) | ATP + GMP ⇌ ADP + GDP | cytosol | 2.7.4.8 | k141_33_138 | -
GTP amine hydrolysis (spontaneous) | GTP + H2O + H+ → Ammonium + XTP | cytosol | - | none (spontaneous) | -
Nucleoside triphosphate pyrophosphorylase (xtp) | H2O + XTP → H+ + Diphosphate + Xanthosine 5'-phosphate | cytosol | 3.6.1.-, 3.6.1.66 | k141_36_60 | -
Guanylate cyclase | GTP → 3',5'-Cyclic GMP + Diphosphate | cytosol | 4.6.1.1, 4.6.1.2 | k141_22_6 or k141_33_90 | -
3',5'-cyclic-nucleotide phosphodiesterase | 3',5'-Cyclic GMP + H2O → GMP + H+ | cytosol | 3.1.4.17, 3.1.4.35 | k141_22_6 | -
Guanine deaminase | Guanine + H2O + H+ → Ammonium + Xanthine | cytosol | 3.5.4.3 | k141_9_45 | -
Xanthine phosphoribosyltransferase | 5-Phospho-alpha-D-ribose 1-diphosphate + Xanthine → Diphosphate + Xanthosine 5'-phosphate | cytosol | 2.4.2.22, 2.4.2.8 | k141_33_272 or k141_37_191 | -
Guanine phosphoribosyltransferase | Guanine + 5-Phospho-alpha-D-ribose 1-diphosphate → GMP + Diphosphate | cytosol | 2.4.2.22, 2.4.2.7, 2.4.2.8 | k141_33_272 or k141_37_73 | -
Inosine hydrolase | H2O + Inosine → Hypoxanthine + D-Ribose | cytosol | 3.2.2.1, 3.2.2.2, 3.2.2.8 | k141_22_112 or k141_34_372 | -
Linear diguanylate phosphodiesterase | 5-Phosphoguanylyl(3->5)guanosine + H2O → 2 GMP + H+ | cytosol | - | k141_22_6 | -
Nucleoside-diphosphate kinase (ATP:GDP) | ATP + GDP ⇌ ADP + GTP | cytosol | 2.7.4.6 | k141_33_328 | -
Nucleoside-diphosphate kinase (ATP:UDP) | ATP + UDP ⇌ ADP + UTP | cytosol | 2.7.4.6 | k141_33_328 | -
Nucleoside triphosphate pyrophosphorylase (utp) | H2O + UTP → H+ + Diphosphate + UMP | cytosol | 3.6.1.8, 3.6.1.9 | k141_36_60 | -
Ribonucleoside triphosphate reductase  UTP | Reduced thioredoxin + UTP → DUTP + H2O + Oxidized thioredoxin | cytosol | 1.17.4.2 | k141_25_24 or k141_30_21 or (k141_30_21 and k141_30_22) | -
Ribonucleoside-triphosphate reductase (UTP) (flavodoxin) | Flavodoxin (reduced) - obsolete + UTP → DUTP + Flavodoxin (oxidized) - obsolete + H2O | cytosol | - | k141_30_21 or (k141_30_21 and k141_30_22) | -
Nicotinate-nucleotide adenylyltransferase | ATP + H+ + Nicotinate D-ribonucleotide ⇌ Deamino-NAD+ + Diphosphate | cytosol | 2.7.7.1, 2.7.7.18 | k141_34_3 | -
5'-nucleotidase (UMP) | H2O + UMP → Phosphate + Uridine | periplasm | 3.1.3.5 | k141_35_26 | -
5'-nucleotidase (CMP) | CMP + H2O → Cytidine + Phosphate | periplasm | 3.1.3.5, 3.1.3.91 | k141_35_26 | -
5'-nucleotidase (AMP) | AMP + H2O → Adenosine + Phosphate | periplasm | 3.1.3.5 | k141_35_26 | -
5'-nucleotidase (GMP) | GMP + H2O → Guanosine + Phosphate | periplasm | 3.1.3.5 | k141_35_26 | -
Nucleoside-triphosphatase (GTP) | GTP + H2O → GDP + H+ + Phosphate | cytosol | 3.6.1.15, 3.6.1.5, 3.6.5.1, 3.6.5.2, 3.6.5.3, 3.6.5.4, 3.6.5.5, 3.6.5.6 | k141_33_145 or k141_33_316 or k141_34_298 or (k141_33_144 and k141_33_145) | -
Nucleoside triphosphate pyrophosphorylase (gtp) | GTP + H2O → GMP + H+ + Diphosphate | cytosol | 3.6.1.-, 3.6.1.8, 3.6.1.9 | k141_30_8 or k141_36_60 | -
Nucleoside triphosphate tripolyhydrolase | GTP + H2O → Guanosine + Inorganic triphosphate | cytosol | - | k141_33_182 | -
Pyruvate kinase(2) | H+ + Phosphoenolpyruvate + UDP → Pyruvate + UTP | cytosol | 2.7.1.40 | k141_37_260 | -
Pyruvate kinase(3) | GDP + H+ + Phosphoenolpyruvate → GTP + Pyruvate | cytosol | 2.7.1.40 | k141_37_260 | -
Ribonucleoside-diphosphate reductase (ADP) | ADP + Reduced thioredoxin → DADP + H2O + Oxidized thioredoxin | cytosol | 1.17.4.1 | k141_25_24 | -
Ribonucleoside-diphosphate reductase (GDP) | GDP + Reduced thioredoxin → DGDP + H2O + Oxidized thioredoxin | cytosol | 1.17.4.1 | k141_25_24 | -
Deoxyguanylate kinase (dGMP:ATP) | ATP + DGMP ⇌ ADP + DGDP | cytosol | 2.7.4.12, 2.7.4.13, 2.7.4.8 | k141_33_138 | -
Nucleoside-diphosphate kinase (ATP:dGDP) | ATP + DGDP ⇌ ADP + DGTP | cytosol | 2.7.4.6 | k141_33_328 | -
Nucleoside triphosphate pyrophosphorylase (dgtp) | DGTP + H2O → DGMP + H+ + Diphosphate | cytosol | 3.6.1.-, 3.6.1.19, 3.6.1.9 | k141_30_8 or k141_36_60 | -
Nucleoside triphosphate tripolyhydrolase | DGTP + H2O → Deoxyguanosine + Inorganic triphosphate | cytosol | 3.1.5.1 | k141_33_182 | -
Ribonucleoside-diphosphate reductase (UDP) | Reduced thioredoxin + UDP → DUDP + H2O + Oxidized thioredoxin | cytosol | 1.17.4.1 | k141_25_24 | -
Ribonucleoside triphosphate reductase  ATP | ATP + Reduced thioredoxin → DATP + H2O + Oxidized thioredoxin | cytosol | 1.17.4.2 | k141_25_24 or k141_30_21 or (k141_30_21 and k141_30_22) | -
Ribonucleoside-triphosphate reductase (ATP) (flavodoxin) | ATP + Flavodoxin (reduced) - obsolete → DATP + Flavodoxin (oxidized) - obsolete + H2O | cytosol | - | k141_30_21 or (k141_30_21 and k141_30_22) | -
Ribonucleoside triphosphate reductase  GTP | GTP + Reduced thioredoxin → DGTP + H2O + Oxidized thioredoxin | cytosol | 1.17.4.2 | k141_25_24 or k141_30_21 or (k141_30_21 and k141_30_22) | -
Ribonucleoside-triphosphate reductase (GTP) (flavodoxin) | Flavodoxin (reduced) - obsolete + GTP → DGTP + Flavodoxin (oxidized) - obsolete + H2O | cytosol | - | k141_30_21 or (k141_30_21 and k141_30_22) | -
Xanthosine hydrolase | H2O + Xanthosine → D-Ribose + Xanthine | cytosol | 3.2.2.1 | k141_34_372 | -

Genes: k141_35_26, k141_33_328, k141_33_138, k141_34_220, k141_37_256, k141_33_272, k141_37_73, k141_33_294, k141_37_65, k141_9_41, k141_22_6, k141_33_84, k141_33_90, k141_36_107, k141_8_12, k141_38_66, k141_34_186, k141_34_271, k141_36_60, k141_34_185, k141_9_45, k141_22_112, k141_34_372, k141_34_3, k141_33_133, k141_33_145, k141_33_316, k141_34_298, k141_33_144, k141_36_59, k141_30_8, k141_33_182, k141_37_260, k141_25_24, k141_30_21, k141_30_22, k141_33_282, k141_37_97, k141_38_141, k141_37_191